Lactobacillus johnsonii strain W1 (Tjmoutinho/Lactobacillus): Primary bile acid biosynthesis
Organism: Lactobacillus johnsonii
6 reactions and 2 genes.
The model file names no subsystems; reactions are grouped by the subsystem or pathway that their identifiers have in BiGG, VMH, KEGG or MetaCyc, so a group may be only a fragment of its pathway.

1. chenodeoxycholoyltaurine amidohydrolase (rxn02796_c), EC 3.5.1.24, 3.5.1.74
   H2O + Taurochenodeoxycholate <-> Taurine + Chenodiol  (cytosol)
   Genes: 33959_._153_._peg_._1371

2. Taurocholate amidohydrolase (rxn02015_c), EC 3.5.1.24
   H2O + Taurocholate <-> Taurine + Cholate  (cytosol)
   Genes: 33959_._153_._peg_._1371

3. Glycocholate amidohydrolase (rxn04068_c), EC 3.5.1.24
   H2O + Glycocholate <-> Glycine + Cholate  (cytosol)
   Genes: 33959_._153_._peg_._1371

4. Glycochenodeoxycholate amidohydrolase (rxn02795_c), EC 3.5.1.24
   H2O + Glycochenodeoxycholate <-> Glycine + Chenodiol  (cytosol)
   Genes: 33959_._153_._peg_._1371

5. 3alpha,7alpha,12alpha-trihydroxy-5beta-cholanoyl-CoA:propanoyl-CoA C-acyltransferase (rxn02639_c), EC 2.3.1.176
   Propionyl-CoA + Choloyl-CoA <-> CoA + 3alpha,7alpha,12alpha-Trihydroxy-5beta-24-oxocholestanoyl-CoA  (cytosol)
   Genes: 33959_._153_._peg_._1307

6. Propanoyl-CoA:acetyl-CoA C-acyltransferase (rxn14138_c), EC 2.3.1.176
   Propionyl-CoA + Chenodeoxycholoyl-CoA <-> CoA + 3alpha,7alpha-Dihydroxy-5beta-24-oxocholestanoyl-CoA  (cytosol)
   Genes: 33959_._153_._peg_._1307